One subsystem of Pseudomonas_aeruginosa_F5677_SEED_model (liaochen1988/Source_code_for_Pseudomonas_Metabolomics_Paper), a genome-scale metabolic model of Pseudomonas aeruginosa: 6 reactions and 6 genes.
The model file names no subsystems; reactions are grouped by the subsystem or pathway that their identifiers have in BiGG, VMH, KEGG or MetaCyc, so a group may be only a fragment of its pathway.

1. catechol:oxygen 1,2-oxidoreductase, EC 1.13.11.1
   O2 + 3,4,6-Trichlorocatechol <=> 2 H+ + 2,3,5-Trichloro-cis,cis-muconate  (cytosol_0)
   Genes: fig|287.6612.peg.2761

2. cis 2 Chloro 4 carboxymethylenebut 2 en 1 4 olide cis trans isomerase, EC 5.2.1.10
   cis-2-Chlorodienelactone <=> trans-2-Chlorodienelactone  (cytosol_0)
   Genes: fig|287.6612.peg.2799 or fig|287.6612.peg.3328

3. 2,4-dichlorophenol,NADPH:oxygen oxidoreductase(6-hydroxylating), EC 1.14.13.20
   NADPH + O2 + H+ + 2,4-Dichlorophenol <=> H2O + NADP + 3,5-Dichlorocatechol  (cytosol_0)
   Genes: fig|287.6612.peg.2995 or fig|287.6612.peg.3233 or fig|287.6612.peg.3889

4. 4 chlorophenol NADPH oxygen oxidoreductase 6 hydroxylating, EC 1.14.13.-, 1.14.13.20, 1.14.13.7
   NADPH + O2 + H+ + p-Chlorophenol <=> H2O + NADP + 4-Chlorocatechol  (cytosol_0)
   Genes: fig|287.6612.peg.3889 or fig|287.6612.peg.2995 or fig|287.6612.peg.3233

5. rxn02969, EC 1.13.11.1
   O2 + 4-Chlorocatechol <=> 2 H+ + 3-Chloro-cis,cis-muconate  (cytosol_0)
   Genes: fig|287.6612.peg.2761

6. catechol:oxygen 1,2-oxidoreductase, EC 1.13.11.1
   O2 + 3-Chlorocatechol <=> 2 H+ + 2-Chloro-cis,cis-muconate  (cytosol_0)
   Genes: fig|287.6612.peg.2761

Subsystem: Chlorocyclohexane and chlorobenzene degradation